Fatty acid biosynthesis in Xanthomonas campestris pv. campestris str. ATCC 33913
Subsystem of KBase model GCF_000007145.1, a genome-scale metabolic model of Xanthomonas campestris pv. campestris str. ATCC 33913. It holds 22 reactions and 12 genes.
The model file names no subsystems; reactions are grouped by the subsystem or pathway that their identifiers have in BiGG, VMH, KEGG or MetaCyc, so a group may be only a fragment of its pathway.

reaction | equation | compartment | EC | gene rule | PMID
biotin-carboxyl-carrier-protein:carbon-dioxide ligase (ADP-forming) | ATP + H2CO3 + Holo-[carboxylase] ⇌ ADP + Phosphate + H+ + Carboxybiotin-carboxyl-carrier protein | cytosol | 6.3.4.14 | XCC0515 and XCC3938 and XCC0517 | -
[Acyl-carrier-protein] acetyltransferase | CoA + H+ + hexadecanoyl-acp ⇌ Palmitoyl-CoA + ACP | cytosol | - | XCC1017 and XCC3615 | -
Malonyl-CoA:[acyl-carrier-protein] S-malonyltransferase | H+ + Malonyl-CoA + ACP ⇌ CoA + Malonyl-acyl-carrierprotein- | cytosol | 2.3.1.39, 2.3.1.85, 2.3.1.86 | XCC1017 and XCC3615 | -
butyryl-[acyl-carrier protein]:malonyl-[acyl-carrier-protein] C-acyltransferase (decarboxylating) | Butyryl-ACP + Malonyl-acyl-carrierprotein- → CO2 + 3-Oxohexanoyl-[acp] + ACP | cytosol | 2.3.1.179, 2.3.1.180, 2.3.1.41 | (XCC1020 and XCC1016) or XCC0581 | -
(3R)-3-Hydroxyhexanoyl-[acyl-carrier-protein]:NADP+ oxidoreductase | NADP + D-3-Hydroxyhexanoyl-[acp] ⇌ NADPH + 3-Oxohexanoyl-[acp] | cytosol | 1.1.1.100, 2.3.1.85, 2.3.1.86 | XCC1018 | -
acetyl-CoA:[acyl-carrier-protein] S-acetyltransferase | Acetyl-CoA + ACP ⇌ CoA + Acetyl-ACP | cytosol | 2.3.1.179, 2.3.1.180, 2.3.1.38 | XCC1020 and XCC1016 | -
Acyl-[acyl-carrier-protein]:malonyl-[acyl-carrier-protein] C-acyltransferase (decarboxylating) | Malonyl-acyl-carrierprotein- + Acetyl-ACP → CO2 + Acetoacetyl-ACP + ACP | cytosol | 2.3.1.179, 2.3.1.180, 2.3.1.41 | (XCC1020 and XCC1016) or XCC0581 | -
(3R)-3-Hydroxybutanoyl-[acyl-carrier protein]:NADP+ oxidoreductase | NADP + (R)-3-Hydroxybutanoyl-[acyl-carrier protein] ⇌ NADPH + Acetoacetyl-ACP | cytosol | 1.1.1.100, 2.3.1.85, 2.3.1.86 | XCC1018 | -
fatty-acyl-ACP synthase (n-C14:0ACP), mitochondrial | H2O + 2 NADP + CO2 + Myristoyl-ACP + ACP → 2 NADPH + 2 H+ + Dodecanoyl-ACP + Malonyl-acyl-carrierprotein- | cytosol | - | - | -
dodecanoyl-[acyl-carrier-protein]:malonyl-[acyl-carrier-protein] C-acyltransferase (decarboxylating) | Dodecanoyl-ACP + Malonyl-acyl-carrierprotein- → CO2 + 3-oxotetradecanoyl-acp + ACP | cytosol | 2.3.1.179, 2.3.1.180, 2.3.1.41 | (XCC1020 and XCC1016) or XCC0581 | -
(3R)-3-Hydroxytetradecanoyl-[acyl-carrier-protein]:NADP+ oxidoreductase | NADP + HMA ⇌ NADPH + 3-oxotetradecanoyl-acp | cytosol | 1.1.1.100, 2.3.1.85, 2.3.1.86 | XCC1018 | -
hexanoyl-[acyl-carrier protein]:malonyl-[acyl-carrier-protein] C-acyltransferase (decarboxylating) | H+ + Hexanoyl-ACP + Malonyl-acyl-carrierprotein- → CO2 + 3-oxooctanoyl-acp + ACP | cytosol | 2.3.1.179, 2.3.1.180, 2.3.1.41 | (XCC1020 and XCC1016) or XCC0581 | -
(3R)-3-Hydroxyoctanoyl-[acyl-carrier-protein]:NADP+ oxidoreductase | NADP + (R)-3-Hydroxyoctanoyl-[acyl-carrier protein] ⇌ NADPH + H+ + 3-oxooctanoyl-acp | cytosol | 1.1.1.100, 2.3.1.85, 2.3.1.86 | XCC1018 | -
Decanoyl-[acyl-carrier protein]:malonyl-[acyl-carrier-protein] C-acyltransferase (decarboxylating) | Decanoyl-ACP + Malonyl-acyl-carrierprotein- → CO2 + 3-oxododecanoyl-acp + ACP | cytosol | 2.3.1.179, 2.3.1.180, 2.3.1.41 | (XCC1020 and XCC1016) or XCC0581 | -
(3R)-3-Hydroxydodecanoyl-[acyl-carrier-protein]:NADP+ oxidoreductase | NADP + D-3-Hydroxydodecanoyl-[acp] ⇌ NADPH + 3-oxododecanoyl-acp | cytosol | 1.1.1.100, 2.3.1.85, 2.3.1.86 | XCC1018 | -
Tetradecanoyl-[acyl-carrier protein]:malonyl-[acyl-carrier-protein] C-acyltransferase (decarboxylating) | Myristoyl-ACP + Malonyl-acyl-carrierprotein- → CO2 + 3-oxohexadecanoyl-acp + ACP | cytosol | 2.3.1.179, 2.3.1.180, 2.3.1.41 | (XCC1020 and XCC1016) or XCC0581 | -
(3R)-3-Hydroxypalmitoyl-[acyl-carrier-protein]:NADP+ oxidoreductase | NADP + R-3-hydroxypalmitoyl-acyl-carrierprotein- ⇌ NADPH + 3-oxohexadecanoyl-acp | cytosol | 1.1.1.100, 2.3.1.85, 2.3.1.86 | XCC1018 | -
Octanoyl-[acyl-carrier protein]:malonyl-[acyl-carrier-protein] C-acyltransferase (decarboxylating) | Octanoyl-ACP + Malonyl-acyl-carrierprotein- → CO2 + 3-oxodecanoyl-acp + ACP | cytosol | 2.3.1.179, 2.3.1.180, 2.3.1.41 | (XCC1020 and XCC1016) or XCC0581 | -
(3R)-3-Hydroxydecanoyl-[acyl-carrier-protein]:NADP+ oxidoreductase | NADP + (R)-3-Hydroxydecanoyl-[acyl-carrier protein] ⇌ NADPH + H+ + 3-oxodecanoyl-acp | cytosol | 1.1.1.100, 2.3.1.85, 2.3.1.86 | XCC1018 | -
fatty-acid--CoA ligase (hexadecenoate), peroxisomal | ATP + CoA + hexadecenoate → PPi + AMP + Hexadecenoyl-CoA | cytosol | - | XCC0807 and XCC1858 | -
Palmitate:CoA ligase (AMP-forming) | ATP + CoA + Palmitate → PPi + AMP + H+ + Palmitoyl-CoA | cytosol | 6.2.1.3 | XCC0807 and XCC1858 | -
Acetyl-CoA:carbon-dioxide ligase (ADP-forming) | ATP + Acetyl-CoA + H2CO3 ⇌ ADP + Phosphate + H+ + Malonyl-CoA | cytosol | 6.4.1.2 | XCC3886 | -

Genes: XCC1020, XCC1016, XCC0581, XCC0515, XCC3938, XCC0517, XCC1017, XCC3615, XCC1018, XCC0807, XCC1858, XCC3886